met_ana (SBRG/MetPath): Anaplerotic Reactions
Organism: Escherichia coli str. K-12 substr. MG1655
8 reactions and 10 genes.

1. Isocitrate lyase, EC 4.1.3.1
   Isocitrate → Glyoxylate + Succinate  (cytosol)
   Genes: aceA

2. Malate synthase, EC 2.3.3.9
   Acetyl-CoA + Glyoxylate + H2O → CoA + H+ + L-Malate  (cytosol)
   Genes: aceB or glcB

3. Malic enzyme (NAD), EC 1.1.1.38, 1.1.1.39
   L-Malate + NAD+ → CO2 + NADH + Pyruvate  (cytosol)
   Genes: maeA

4. Malic enzyme (NADP), EC 1.1.1.40
   L-Malate + NADP+ → CO2 + NADPH + Pyruvate  (cytosol)
   Genes: maeB

5. Inorganic diphosphatase, EC 3.6.1.1
   H2O + Diphosphate → H+ + 2 Phosphate  (cytosol)
   Genes: umpG or ppa or ppx

6. Inorganic triphosphatase, EC 3.6.1.25
   H2O + Inorganic triphosphate → H+ + Phosphate + Diphosphate  (cytosol)
   Genes: ppx or umpG

7. Phosphoenolpyruvate carboxylase, EC 4.1.1.31
   CO2 + H2O + Phosphoenolpyruvate → H+ + Oxaloacetate + Phosphate  (cytosol)
   Genes: ppc

8. Phosphoenolpyruvate carboxykinase, EC 4.1.1.49
   ATP + Oxaloacetate → ADP + CO2 + Phosphoenolpyruvate  (cytosol)
   Genes: pck

Genes: aceA, aceB, glcB, maeA, maeB, umpG, ppa, ppx, ppc, pck